AGORA 1.03 Lautropia mirabilis ATCC 51599: Valine, leucine, and isoleucine metabolism
Organism: Lautropia mirabilis ATCC 51599
27 reactions and 18 genes.

- (S)-3-Hydroxyisobutyryl-CoA + H2O -> 3-hydroxy-2-methylpropanoate + CoA + H+ in the cytosol. 3-hydroxyisobutyryl-CoA hydrolase (EC 3.1.2.4), encoded by g.3587.peg.1808 or g.3587.peg.1808.
- (R)-2,3-Dihydroxy-3-methylbutanoate -> 3-methyl-2-oxobutanoate + H2O in the cytosol. dihydroxy-acid dehydratase (2,3-dihydroxy-3-methylbutanoate) (EC 4.2.1.9), encoded by 887898.3.peg.2268.
- 3-Carboxy-3-hydroxy-4-methylpentanoate + CoA + H+ <-> 3-methyl-2-oxobutanoate + Acetyl-CoA + H2O in the cytosol. 3-methyl-2-oxobutanoate synthase, encoded by 887898.3.peg.1072.
- 3-methyl-2-oxobutanoate + CoA + NAD+ -> CO2 + isobutyryl-CoA(4-) + NADH in the cytosol. 2-oxoisovalerate dehydrogenase (acylating; 3-methyl-2-oxobutanoate) (EC 1.2.1.25), no gene assigned.
- 2 isobutyryl-CoA(4-) + O2 -> 2 2-Methylprop-2-enoyl-CoA + 2 H2O in the cytosol. acyl-CoA dehydrogenase (Isobutiryl-CoA) (EC 1.3.99.2), encoded by g.3587.peg.2302.
- 2-Oxoglutarate + L-valine <-> 3-methyl-2-oxobutanoate + L-glutamate(1-) in the cytosol. Valine Transaminase (EC 2.6.1.42, 2.6.1.6), encoded by 887898.3.peg.522.
- 2-Oxoglutarate + L-isoleucine <-> 3-methyl-2-oxopentanoate + L-glutamate(1-) in the cytosol. Isoleucine Transaminase (EC 2.6.1.42), encoded by 887898.3.peg.522.
- 3-methyl-2-oxopentanoate + CoA + NAD+ -> 2-methylbutanoyl-CoA(4-) + CO2 + NADH in the cytosol. 2-oxoisovalerate dehydrogenase (acylating; 3-methyl-2-oxopentanoate) (EC 1.2.1, 1.2.1.25), encoded by unknown gene.
- 2 2-methylbutanoyl-CoA(4-) + O2 -> 2 2-methylcrotonoyl-CoA(4-) + 2 H2O in the cytosol. (S)-2-methylbutanoyl-CoA:oxygen 2,3-oxidoreductase (EC 1.3.99.2), encoded by g.3587.peg.2302.
- 2-Oxoglutarate + L-leucine <-> 4-methyl-2-oxopentanoate + L-glutamate(1-) in the cytosol. Leucine Transaminase (EC 2.6.1.42, 2.6.1.6, 2.6.1.67), encoded by 887898.3.peg.522.
- 4-methyl-2-oxopentanoate + CoA + NAD+ <-> CO2 + Isovaleryl-CoA + NADH in the cytosol. 2-oxoisovalerate dehydrogenase (acylating; 4-methyl-2-oxopentaoate) (EC 1.2.1, 1.2.1.25), encoded by unknown gene.
- 3-Carboxy-2-hydroxy-4-methylpentanoate + NAD+ <-> 3-Carboxy-4-methyl-2-oxopentanoate + H+ + NADH in the cytosol. 3-isopropylmalate dehydrogenase (EC 1.1.1.85), encoded by 887898.3.peg.2124.
- 3-Carboxy-4-methyl-2-oxopentanoate + H+ -> 4-methyl-2-oxopentanoate + CO2 in the cytosol. 2-Oxo-4-methyl-3-carboxypentanoate decarboxylation (EC 1.1.1.85), encoded by g.3587.peg.1204.
- 3-Carboxy-2-hydroxy-4-methylpentanoate <-> 2-Isopropylmaleate + H2O in the cytosol. 3-isopropylmalate dehydratase (EC 4.2.1.33), encoded by 887898.3.peg.2125 or 887898.3.peg.2126.
- 2-Isopropylmaleate + H2O <-> 3-Carboxy-3-hydroxy-4-methylpentanoate in the cytosol. 2-isopropylmalate hydratase (EC 4.2.1.33), encoded by g.3587.peg.1446 or g.3587.peg.1203 or (g.3587.peg.1203 and g.3587.peg.1446).
- (R)-2,3-Dihydroxy-3-methylbutanoate + NADP+ <-> (S)-2-Acetolactate + H+ + NADPH in the cytosol. ketol-acid reductoisomerase (2,3-dihydroxy-3-methylbutanoate) (EC 1.1.1.383, 1.1.1.86), encoded by 887898.3.peg.766.
- (S)-2-Acetolactate + Thiamine diphosphate <-> Hydroxy ethyl Thiamin diphosphate + pyruvate in the cytosol. 2-Acetolactate pyruvate-lyase (carboxylating) (EC 2.2.1.6), encoded by 887898.3.peg.764 or 887898.3.peg.765.
- 2-Oxobutanoate + Hydroxy ethyl Thiamin diphosphate <-> (S)-2-Aceto-2-hydroxybutanoate + Thiamine diphosphate in the cytosol. (S)-2-Aceto-2-hydroxybutanoate pyruvate-lyase (carboxylating), encoded by 887898.3.peg.764 or 887898.3.peg.765.
- (S)-2-Aceto-2-hydroxybutanoate <-> (R)-3-Hydroxy-3-methyl-2-oxopentanoate in the cytosol. (S)-2-Aceto-2-hydroxybutanoate isomerase, encoded by g.3587.peg.2230 or g.3587.peg.2230.
- (R)-2,3-Dihydroxy-3-methylpentanoate + NADP+ <-> (R)-3-Hydroxy-3-methyl-2-oxopentanoate + H+ + NADPH in the cytosol. (R)-2,3-Dihydroxy-3-methylpentanoate:NADP+ oxidoreductase, encoded by g.3587.peg.2230 or g.3587.peg.2230.
- (S)-2-Aceto-2-hydroxybutanoate + H+ + NADPH <-> (R)-2,3-Dihydroxy-3-methylpentanoate + NADP+ in the cytosol. ketol-acid reductoisomerase (2-Acetolactate) (EC 1.1.1.86), encoded by 887898.3.peg.766.
- (R)-2,3-Dihydroxy-3-methylpentanoate -> 3-methyl-2-oxopentanoate + H2O in the cytosol. Dihydroxy-acid dehydratase (2,3-dihydroxy-3-methylpentanoate) (EC 4.2.1.9), encoded by 887898.3.peg.2268.
- H+ + pyruvate + Thiamine diphosphate -> CO2 + Hydroxy ethyl Thiamin diphosphate in the cytosol. pyruvatethiamin diphosphate acetaldehydetransferase, encoded by 887898.3.peg.764 or 887898.3.peg.765.
- S-Acetyldihydrolipoamide + Thiamine diphosphate -> Hydroxy ethyl Thiamin diphosphate + lipoamide in the cytosol. Lipoamide synthase, encoded by g.3587.peg.1115.
- (S)-2-Acetolactate <-> 2-Oxo-3-hydroxyisovalerate in the cytosol. (S)-2-Acetolactate isomerase, encoded by g.3587.peg.2230.
- (R)-2,3-Dihydroxy-3-methylbutanoate + NADP+ <-> 2-Oxo-3-hydroxyisovalerate + H+ + NADPH in the cytosol. ketol-acid reductoisomerase (2,3-dihydroxy-3-methylbutanoate), encoded by 887898.3.peg.766.
- 2-methylacetoacetyl-CoA(4-) + CoA -> Acetyl-CoA + Propanoyl-CoA in the cytosol. 2-Methylacetyl-CoA thiolase (EC 2.3.1.16, 2.3.1.9), encoded by g.3587.peg.1713 or g.3587.peg.345.

Genes: g.3587.peg.2230, g.3587.peg.1808, 887898.3.peg.1072, 887898.3.peg.764, 887898.3.peg.765, g.3587.peg.2302, 887898.3.peg.2268, 887898.3.peg.522, 887898.3.peg.2124, 887898.3.peg.2125, 887898.3.peg.2126, g.3587.peg.1446, g.3587.peg.1203, 887898.3.peg.766, g.3587.peg.1115, g.3587.peg.1713, g.3587.peg.345, g.3587.peg.1204